Path2Models BMID000000141831: beta-Alanine metabolism
Organism: Saccharophagus degradans (strain 2-40 / ATCC 43961 / DSM 17024)
6 reactions and 8 genes.
The model assigns no subsystems; reactions are grouped by the KEGG pathway of their KEGG reaction, so a group may be only a fragment of its pathway. Arrows are two-way because the pipeline did not curate directions.

- H(+) + 5'-S-methyl-5'-thioadenosine + spermine(4+) ⇌ spermidine(3+) + S-adenosylmethioninaminium in the intracellular. S-adenosylmethioninamine:spermidine 3-aminopropyltransferase (EC 2.5.1.16, 2.5.1.22), encoded by SDE_RS06420.
- H(+) + propionyl-CoA(4-) + FAD ⇌ H(+) + FADH2 + acryloyl-CoA(4-) in the intracellular. Propanoyl-CoA:(acceptor) 2,3-oxidoreductase (EC 1.3.8.7, 1.3.99.3), encoded by SDE_RS00855.
- H2O + acryloyl-CoA(4-) ⇌ 3-hydroxypropanoyl-CoA(4-) in the intracellular. 3-Hydroxypropionyl-CoA hydro-lyase (EC 4.2.1.116, 4.2.1.17), encoded by fadB.
- H(+) + diphosphate(3-) + AMP + (R)-pantothenate ⇌ beta-alanine zwitterion + ATP + (R)-pantoate in the intracellular. (R)-Pantoate:beta-alanine ligase (AMP-forming) (EC 6.3.2.1), encoded by panC or MetaCyc_GI2M_1073_MONOMER.
- H(+) + L-aspartate(1-) ⇌ CO(2) + beta-alanine zwitterion in the intracellular. L-aspartate 1-carboxy-lyase (beta-alanine-forming) (EC 4.1.1.11, 4.1.1.15), encoded by panD or MetaCyc_GI2M_1074_MONOMER.
- 3-oxopropanoate + L-glutamate ⇌ beta-alanine zwitterion + 2-oxoglutarate in the intracellular. beta-alanine:2-oxoglutarate aminotransferase (EC 2.6.1.19, 2.6.1.55), encoded by MetaCyc_GI2M_1672_MONOMER.